gluconeogenesis I in Serinicoccus marinus
Subsystem of Serinicoccus-marinus (paromita98/RECONSTRUCTION-OF-GENOME-SCALE-METABOLIC-MODEL), a genome-scale metabolic model of Serinicoccus marinus. It holds 22 reactions and 9 genes.

1. (S)-malate:NAD+ oxidoreductase (decarboxylating), EC 1.1.1.38
   NAD + L-Malate → CO2 + Pyruvate + NADH  (cytosol)
   Genes: NZ_CP043808_1_2162550_2161360 or NZ_CP043808_1_3201370_3200252

2. ATP:pyruvate,water phosphotransferase, EC 2.7.9.2
   H2O + Pyruvate + ATP → Phosphate + 3 H+ + AMP + Phosphoenolpyruvate  (cytosol)

3. 2-phospho-D-glycerate hydro-lyase (phosphoenolpyruvate-forming), EC 4.2.1.11
   2-Phospho-D-glycerate ⇌ H2O + Phosphoenolpyruvate  (cytosol)
   Genes: NZ_CP043808_1_557646_558617

4. (S)-Malate:NADP+ oxidoreductase(oxaloacetate-decarboxylating), EC 1.1.1.40
   NADP + L-Malate → CO2 + Pyruvate + NADPH  (cytosol)
   Genes: NZ_CP043808_1_2162550_2161360 or NZ_CP043808_1_3201370_3200252

5. (S)-malate:NAD+ oxidoreductase, EC 1.1.1.37
   NAD + L-Malate ⇌ H+ + NADH + Oxaloacetate  (cytosol)
   Genes: NZ_CP043808_1_2308099_2309085

6. oxaloacetate carboxy-lyase (pyruvate-forming), EC 1.1.1.38
   H+ + Oxaloacetate → CO2 + Pyruvate  (cytosol)
   Genes: NZ_CP043808_1_2162550_2161360 or NZ_CP043808_1_3201370_3200252

7. D-Fructose-1,6-bisphosphate 1-phosphohydrolase, EC 3.1.3.11
   H2O + D-fructose-1,6-bisphosphate → Phosphate + D-fructose-6-phosphate  (cytosol)
   Genes: NZ_CP043808_1_2465131_2466066

8. D-glucose-6-phosphate aldose-ketose-isomerase, EC 5.3.1.9
   D-glucose-6-phosphate ⇌ D-fructose-6-phosphate  (cytosol)

9. beta-D-Glucose 6-phosphate ketol-isomerase, EC 5.3.1.9
   beta-D-Glucose 6-phosphate ⇌ D-fructose-6-phosphate  (cytosol)

10. D-fructose-1,6-bisphosphate D-glyceraldehyde-3-phosphate-lyase (glycerone-phosphate-forming), EC 4.1.2.13, 4.1.2.7
   D-fructose-1,6-bisphosphate ⇌ Glycerone-phosphate + Glyceraldehyde3-phosphate  (cytosol)

11. D-glyceraldehyde-3-phosphate aldose-ketose-isomerase, EC 5.3.1.1
   Glyceraldehyde3-phosphate ⇌ Glycerone-phosphate  (cytosol)
   Genes: NZ_CP043808_1_1777732_1776959

12. Sedoheptulose 1,7-bisphosphate D-glyceraldehyde-3-phosphate-lyase, EC 4.1.2.13, 4.1.2.7
   Sedoheptulose 1,7-bisphosphate ⇌ Glycerone-phosphate + D-Erythrose4-phosphate  (cytosol)

13. D-Fructose 1-phosphate D-glyceraldehyde-3-phosphate-lyase, EC 4.1.2.13, 4.1.2.7
   D-fructose-1-phosphate ⇌ Glycerone-phosphate + D-Glyceraldehyde  (cytosol)

14. beta-D-fructose-1,6-bisphosphate D-glyceraldehyde-3-phosphate-lyase (glycerone-phosphate-forming), EC 4.1.2.13, 4.1.2.7
   1,6-di-O-phosphonato-beta-D-fructofuranose ⇌ Glycerone-phosphate + Glyceraldehyde3-phosphate  (cytosol)

15. D-Glyceraldehyde-3-phosphate:NAD+ oxidoreductase(phosphorylating), EC 1.2.1.12
   Phosphate + NAD + Glyceraldehyde3-phosphate ⇌ H+ + NADH + 1,3-Bisphospho-D-glycerate  (cytosol)
   Genes: NZ_CP043808_1_1779949_1778963

16. ATP:3-phospho-D-glycerate 1-phosphotransferase, EC 2.7.2.3
   3-Phosphoglycerate + ATP ⇌ ADP + 1,3-Bisphospho-D-glycerate  (cytosol)
   Genes: NZ_CP043808_1_1778951_1777737

17. 2-Phospho-D-glycerate 2,3-phosphomutase, EC 5.4.2.11, 3.1.3.13
   2-Phospho-D-glycerate ⇌ 3-Phosphoglycerate  (cytosol)
   Genes: NZ_CP043808_1_2774420_2773683

18. alpha-D-Glucose 6-phosphate ketol-isomerase, EC 5.3.1.9
   D-glucose-6-phosphate ⇌ beta-D-Glucose 6-phosphate  (cytosol)

19. 3-Phospho-D-erythronate hydro-lyase, EC 4.2.1.11
   3-Phospho-D-erythronate ⇌ H2O + Phosphoenol-4-deoxy-3-tetrulosonate  (cytosol)
   Genes: NZ_CP043808_1_557646_558617

20. alpha-D-Glucose 6-phosphate ketol-isomerase, EC 5.3.1.9
   6-O-phosphonato-alpha-D-glucopyranose ⇌ 6-O-phosphonato-beta-D-fructofuranose  (cytosol)

21. beta-D-Fructose 1,6-bisphosphate 1-phosphohydrolase, EC 3.1.3.11
   H2O + 1,6-di-O-phosphonato-beta-D-fructofuranose → Phosphate + 6-O-phosphonato-beta-D-fructofuranose  (cytosol)
   Genes: NZ_CP043808_1_2465131_2466066

22. Fructose-bisphosphatase, EC 3.1.3.11
   H2O + 1,6-di-O-phosphonato-beta-D-fructofuranose → Phosphate + D-fructose-6-phosphate  (cytosol)
   Genes: NZ_CP043808_1_2465131_2466066

Genes: NZ_CP043808_1_2162550_2161360, NZ_CP043808_1_3201370_3200252, NZ_CP043808_1_2308099_2309085, NZ_CP043808_1_557646_558617, NZ_CP043808_1_2465131_2466066, NZ_CP043808_1_1777732_1776959, NZ_CP043808_1_1779949_1778963, NZ_CP043808_1_1778951_1777737, NZ_CP043808_1_2774420_2773683